Lactobacillus sp. wkB10 (Tjmoutinho/Lactobacillus), a genome-scale metabolic model of Lactobacillus sp. wkB10: subsystems with one or two reactions
The model file names no subsystems; reactions are grouped by the subsystem or pathway that their identifiers have in BiGG, VMH, KEGG or MetaCyc, so a group may be only a fragment of its pathway.

Limonene and pinene degradation
- H2O + NAD + trans-2-Methyl-5-isopropylhexa-2,5-dienal <=> NADH + 2 H+ + trans-2-Methyl-5-isopropylhexa-2,5-dienoic acid in the cytosol. trans-2-Methyl-5-isopropylhexa-2,5-dienal dehydrogenase (EC 1.2.1.-), encoded by 1545701_._3_._peg_._490.
- H2O + NAD + cis-2-Methyl-5-isopropylhexa-2,5-dienal <=> NADH + 2 H+ + cis-2-Methyl-5-isopropylhexa-2,5-dienoic acid in the cytosol. cis-2-Methyl-5-isopropylhexa-2,5-dienal dehydrogenase (EC 1.2.1.-), encoded by 1545701_._3_._peg_._490.

superpathway of (Kdo)2-lipid A biosynthesis
- D-Arabinose5-phosphate <=> D-Ribulose5-phosphate in the cytosol. D-arabinose-5-phosphate aldose-ketose-isomerase (EC 5.3.1.13), encoded by 1545701_._3_._peg_._1470.

(aminomethyl)phosphonate degradation
- H2O + PPi => 2 Phosphate + H+ in the cytosol. diphosphate phosphohydrolase (EC 3.6.1.1), encoded by 1545701_._3_._peg_._872.

Vitamin B6 metabolism
- H2O + NAD + D-Erythrose4-phosphate => NADH + 2 H+ + 4-Phosphoerythronate in the cytosol. D-erythrose 4-phosphate:NAD+ oxidoreductase (EC 1.2.1.72), encoded by 1545701_._3_._peg_._1642 or 1545701_._3_._peg_._179.
- L-Glutamine + Glyceraldehyde3-phosphate + D-Ribulose5-phosphate => 3 H2O + Phosphate + Pyridoxal phosphate + L-Glutamate + H+ in the cytosol. Pyridoxal 5-phosphate synthase, no gene assigned.

beta-Alanine metabolism
- H2O + N-Acetyl-beta-alanine <=> Acetate + beta-Alanine in the cytosol. N-Acetyl-beta-alanine amidohydrolase (EC 3.5.1.21), encoded by 1545701_._3_._peg_._1691.

Phosphonate and phosphinate metabolism
- CTP + Ciliatine <=> PPi + H+ + CMPciliatine in the cytosol. CTP:ethanolamine-phosphate cytidylyltransferase (EC 2.7.7.14), encoded by 1545701_._3_._peg_._1259.

Taurine and hypotaurine metabolism
- ATP + Acetate <=> ADP + Acetylphosphate in the cytosol. ATP:acetate phosphotransferase (EC 2.7.2.1, 2.7.2.15), encoded by 1545701_._3_._peg_._237.
- Phosphate + Acetyl-CoA <=> CoA + Acetylphosphate in the cytosol. acetyl-CoA:phosphate acetyltransferase (EC 2.3.1.8), encoded by 1545701_._3_._peg_._192.

2-deoxy-D-glucose 6-phosphate degradation
- NAD + 2-Deoxy-D-gluconate <=> NADH + H+ + 3-Dehydro-2-deoxy-D-gluconate in the cytosol. 2-deoxy-D-gluconate 3-dehydrogenase (EC 1.1.1.125), encoded by 1545701_._3_._peg_._1471.

pyruvate fermentation to opines
- H2O + NAD + beta-Alanopine <=> NADH + Pyruvate + H+ + beta-Alanine in the cytosol. N-(D-1-carboxyethyl)-beta-alanine:NAD+ oxidoreductase (beta-alanine-forming) (EC 1.5.1.26), encoded by 1545701_._3_._peg_._1038.

Fatty Acid Degradation
- 2 Acetyl-CoA <=> CoA + Acetoacetyl-CoA in the cytosol. Acetyl-CoA:acetyl-CoA C-acetyltransferase (EC 2.3.1.9), encoded by 1545701_._3_._peg_._109 or 1545701_._3_._peg_._109.

poly(ribitol phosphate) wall teichoic acid biosynthesis I (B. subtilis)
- UDP-N-acetyl-D-mannosamine + Undecaprenyl diphospho N-acetyl-glucosamine <=> UDP + N-Acetyl-beta-D-mannosaminyl-1,4-N-acetyl-D- glucosaminyldiphosphoundecaprenol in the cytosol. UDP-N-acetyl-D-mannosamine:N-acetyl-beta-D-glucosaminyldiphosphoundecaprenol beta-1,4-N-acetylmannosaminyltransferase (EC 2.4.1.187), encoded by 1545701_._3_._peg_._1510.

fructan biosynthesis
- 2 Sucrose <=> D-Glucose + 1F-beta-D-Fructosylsucrose in the cytosol. sucrose:sucrose 1'-beta-D-fructosyltransferase (EC 2.4.1.99), encoded by 1545701_._3_._peg_._1512.

glycerol degradation I
- Glycerol [cytosol] <=> Glycerol [extracellular]. glycerol transport in/out via diffusion reversible, encoded by 1545701_._3_._peg_._1050.

citrate lyase activation
- ATP + Dephospho-CoA <=> Adenine + 2'-(5''-triphosphoribosyl)-3'-dephospho-CoA in the cytosol. ATP:3'-dephospho-CoA 5-triphosphoribosyltransferase (EC 2.4.2.52, 2.7.8.25), encoded by 1545701_._3_._peg_._1720.

Inositol phosphate metabolism
- ATP + Inositol 1,3,4,6-tetrakisphosphate <=> ADP + Inositol 1,3,4,5,6-pentakisphosphate in the cytosol. ATP:1D-myo-inositol-1,3,4,6-tetrakisphosphate 5-phosphotransferase (EC 2.7.1.140), encoded by 1545701_._3_._peg_._1490.
- 2-Inosose => H2O + DKDI in the cytosol. 2,4,6/3,5-Pentahydroxycyclohexanone hydro-lyase (EC 4.2.1.44), encoded by 1545701_._3_._peg_._804.

Clavulanic acid biosynthesis
- L-Arginine + Glyceraldehyde3-phosphate <=> Phosphate + H+ + L-N2-(2-Carboxyethyl)arginine in the cytosol. rxn03762 (EC 2.5.1.66), encoded by 1545701_._3_._peg_._297.

Histidine metabolism
- H2O + Anserine <=> beta-Alanine + 1-Methylhistidine in the cytosol. beta-Alanyl-N(pai)-methyl-L-histidine hydrolase (EC 3.4.13.20, 3.4.13.5), encoded by 1545701_._3_._peg_._1527.
- L-Glutamate + 5-Formiminotetrahydrofolate <=> Tetrahydrofolate + N-Formimino-L-glutamate in the cytosol. 5-Formiminotetrahydrofolate:L-glutamate N-formiminotransferase (EC 2.1.2.5), encoded by 1545701_._3_._peg_._1766.

Synthesis and degradation of ketone bodies
- H2O + Acetyl-CoA + Acetoacetyl-CoA => CoA + H+ + HMG-CoA in the cytosol. acetyl-CoA:acetoacetyl-CoA C-acetyltransferase (thioester-hydrolysing, carboxymethyl-forming) (EC 2.3.3.10, 4.1.3.5), encoded by 1545701_._3_._peg_._111.

Phenylalanine, tyrosine and tryptophan biosynthesis
- NADP + Shikimate <=> NADPH + H+ + 3-Dehydroshikimate in the cytosol. Shikimate:NADP+ 3-oxidoreductase (EC 1.1.1.25, 1.1.1.282), encoded by 1545701_._3_._peg_._1920.
- 5-Dehydroquinate => H2O + 3-Dehydroshikimate in the cytosol. 3-Dehydroquinate hydro-lyase (EC 4.2.1.10), encoded by 1545701_._3_._peg_._1921.

Ether lipid metabolism
- CMP + 2 H+ + Plasmenylethanolamine <=> CDPethanolamine + 1-Alkenyl-2-acylglycerol in the cytosol. rxn07261 (EC 2.7.8.1), encoded by 1545701_._3_._peg_._965.
- CDPethanolamine + 1-Alkyl-2-acylglycerol <=> CMP + 2 H+ + 1-Alkyl-2-acylglycerophosphoethanolamine in the cytosol. CDPethanolamine:1-alkyl-2-acylglycerol ethanolaminephosphotransferase (EC 2.7.8.1), encoded by 1545701_._3_._peg_._965.

superpathway of chorismate metabolism
- H2O + GTP => Formate + H+ + 7,8-Dihydroneopterin 3'-triphosphate in the cytosol. GTP 7,8-8,9-dihydrolase (EC 3.5.4.16), encoded by 1545701_._3_._peg_._478.
- 1-4-Dihydroxy-2-naphthoate + Farnesylfarnesylgeraniol => CO2 + PPi + 2-Demethylmenaquinol 8 in the cytosol. 1,4-dihydroxy-2-naphthoate octaprenyltransferase (EC 2.5.1.74), no gene assigned.

Polycyclic aromatic hydrocarbon degradation
- H2O + NAD + 1-Hydroxy-2-naphthaldehyde <=> NADH + 2 H+ + 1-Hydroxy-2-naphthoate in the cytosol. rxn03921 (EC 1.2.1.-), encoded by 1545701_._3_._peg_._490.
- H2O + NAD + o-Formylbenzoic acid <=> NADH + 2 H+ + Phthalate in the cytosol. 2-formylbenzoate:NAD+ oxidoreductase (EC 1.2.1.78), encoded by 1545701_._3_._peg_._490.

Lysine degradation
- 2-Oxo-6-aminocaproate => H2O + H+ + delta1-Piperideine-2-carboxylate in the cytosol. 6-Amino-2-oxohexanoate cyclation, no gene assigned.
- H2O + NADP + Lysopine <=> NADPH + Pyruvate + L-Lysine + H+ in the cytosol. N2-(D-1-carboxylethyl)-L-lysine:NADP+ oxidoreductase (L-lysine-forming) (EC 1.5.1.16), encoded by 1545701_._3_._peg_._671.

Flavone and flavonol biosynthesis
- S-Adenosyl-L-methionine + Apigenin <=> S-Adenosyl-homocysteine + H+ + Acacetin in the cytosol. S-Adenosyl-L-methionine:5,7,4'-trihydroxyflavone 4'-O-methyltransferase (EC 2.1.1.75), encoded by 1545701_._3_._peg_._1898.

Butanoate metabolism
- ACTN <=> (S)-Acetoin in the cytosol. (R)-Acetoin racemase (EC 5.1.2.4), encoded by 1545701_._3_._peg_._1761 or 1545701_._3_._peg_._734 or 1545701_._3_._peg_._745.

Streptomycin biosynthesis
- ATP + Streptomycin <=> ADP + Streptomycin 6-phosphate in the cytosol. ATP:streptomycin 6-phosphotransferase (EC 2.7.1.72), encoded by 1545701_._3_._peg_._563 or 1545701_._3_._peg_._564.

rubber biosynthesis
- Isopentenyldiphosphate + Farnesyldiphosphate => PPi + H+ + trans,trans,cis-Geranylgeranyl diphosphate in the cytosol. Farnesyl diphosphate:Isopentenyl diphosphate farnesyl cistransferase (EC 2.5.1.-), encoded by 1545701_._3_._peg_._993.

Nitrogen metabolism
- H2O + NADP + Nitrite <=> NADPH + H+ + Nitrate in the cytosol. nitrite:NADP+ oxidoreductase (EC 1.7.1.2, 1.7.1.3), encoded by 1545701_._3_._peg_._473.

sophoraflavanone G biosynthesis
- DMAPP + Leachianone G <=> PPi + H+ + Sophoraflavanone G in the cytosol. dimethylallyl-diphosphate:leachianone-G 2''-dimethylallyltransferase (EC 2.5.1.71), encoded by 1545701_._3_._peg_._1280.

glycerol degradation V
- Phosphoenolpyruvate + Glycerone <=> Pyruvate + Glycerone-phosphate in the cytosol. Phosphoenolpyruvate:glycerone phosphotransferase (EC 2.7.1.121), encoded by 1545701_._3_._peg_._1049 or 1545701_._3_._peg_._1049 or 1545701_._3_._peg_._1048 or 1545701_._3_._peg_._1047.

heterolactic fermentation
- NAD + 6-Phospho-D-gluconate <=> NADH + CO2 + D-Ribulose5-phosphate in the cytosol. rxn11040 (EC 1.1.1.343, 1.1.1.44), encoded by 1545701_._3_._peg_._575.

Tryptophan metabolism
- H2O + NADP + 5-(2'-Formylethyl)-4,6-dihydroxypicolinate <=> NADPH + 2 H+ + 5-(2'-Carboxyethyl)-4,6-dihydroxypicolinate in the cytosol. rxn03366 (EC 1.2.1.-), encoded by 1545701_._3_._peg_._490.
- H2O + NAD + 5-(2'-Formylethyl)-4,6-dihydroxypicolinate <=> NADH + 2 H+ + 5-(2'-Carboxyethyl)-4,6-dihydroxypicolinate in the cytosol. rxn03365 (EC 1.2.1.-), encoded by 1545701_._3_._peg_._490.

ATP biosynthesis
- ADP [cytosol] + Phosphate [cytosol] + 4 H+ [extracellular] <=> H2O [cytosol] + ATP [cytosol] + 3 H+ [cytosol]. F(1)-ATPase (EC 3.6.3.14, 7.1.2.2), encoded by 1545701_._3_._peg_._1712 and 1545701_._3_._peg_._1713 and 1545701_._3_._peg_._1714 and 1545701_._3_._peg_._1715 and 1545701_._3_._peg_._1716.

Chloroalkane and chloroalkene degradation
- H2O + Dichloromethane <=> Formaldehyde + 2 H+ + 2 Cl- in the cytosol. dichloromethane chloride-lyase (adding H2O; chloride-hydrolysing; formaldehyde-forming) (EC 4.5.1.3), encoded by 1545701_._3_._peg_._129.

D-Alanine metabolism
- L-Alanine <=> D-Alanine in the cytosol. alanine racemase (EC 5.1.1.1), encoded by 1545701_._3_._peg_._1821 or 1545701_._3_._peg_._752.
- ATP + 2 D-Alanine => ADP + Phosphate + H+ + Ala-Ala in the cytosol. D-AlanineD-Alanine ligase (ADP-forming) (EC 6.3.2.4), no gene assigned.

Citrate cycle (TCA cycle)
- L-Malate <=> H2O + Fumarate in the cytosol. (S)-malate hydro-lyase (fumarate-forming) (EC 4.2.1.2), encoded by 1545701_._3_._peg_._1061.

Lipopolysaccharide biosynthesis
- CTP + KDO => PPi + H+ + CMP-KDO in the cytosol. CTP:3-deoxy-D-manno-octulosonate cytidylyltransferase (EC 2.7.7.38), encoded by 1545701_._3_._peg_._994.

superpathway of methylglyoxal degradation
- D-Lactate + Ubiquinone-8 => Pyruvate + Ubiquinol-8 in the cytosol. D-lactate dehydrogenase (EC 1.1.-.-, 1.1.2.4, 1.1.5.-), encoded by 1545701_._3_._peg_._672 or 1545701_._3_._peg_._736.

lactose degradation II
- H2O + 3-Ketolactose <=> beta-D-Glucose + 3-Keto-beta-D-galactose in the cytosol. 3-Ketolactose galactohydrolase (EC 3.2.1.23), encoded by 1545701_._3_._peg_._1478.

Carotenoid biosynthesis
- Violaxanthin <=> Neoxanthin in the cytosol. violaxanthin-neoxanthin isomerase (epoxide-opening) (EC 5.3.99.9), encoded by 1545701_._3_._peg_._1355 or 1545701_._3_._peg_._429.
- 9'-cis-Neoxanthin <=> 9-cis-Violaxanthin in the cytosol. violaxanthin-neoxanthin isomerase (epoxide-opening) (EC 5.3.99.9), encoded by 1545701_._3_._peg_._1355 or 1545701_._3_._peg_._429.

Cyanoamino acid metabolism
- (Z)-Phenylacetaldehyde oxime <=> H2O + Benzyl cyanide in the cytosol. (Z)-phenylacetaldehyde-oxime hydro-lyase (EC 4.99.1.7), encoded by 1545701_._3_._peg_._1821.

Ascorbate and aldarate metabolism
- Phosphate + H+ + GDP-L-galactose <=> GDP + L-Galactose 1-phosphate in the cytosol. rxn07493 (EC 2.7.7.-, 2.7.7.69), encoded by 1545701_._3_._peg_._891.

Glycosphingolipid biosynthesis - ganglio series
- CMP-N-acetylneuraminate + GM3 <=> CMP + H+ + GD3 in the cytosol. CMP-N-acetylneuraminate:alpha-N-acetylneuraminyl-2,3-beta-D-galactoside alpha-2,8-N-acetylneuraminyltransferase (EC 2.4.99.8), encoded by 1545701_._3_._peg_._1774.
- H2O + GM1 <=> Galactose + GM2 in the cytosol. D-Galactosyl-N-acetyl-D-galactosaminyl-(N-acetylneuraminyl)-D- galactosyl-D-glucosylceramide galactohydrolase (EC 3.2.1.23), encoded by 1545701_._3_._peg_._1478.

Benzoate degradation
- H+ + 4-Carboxymuconolactone => CO2 + 3-oxoadipate-enol-lactone in the cytosol. 4-Carboxymuconolactone carboxy-lyase (EC 4.1.1.44), encoded by 1545701_._3_._peg_._1032 or 1545701_._3_._peg_._425.
- H2O + NAD + CO2 + Quinol => NADH + O2 + 2 H+ + 4-Hydroxybenzoate in the cytosol. 4-hydroxybenzoate,NADH:oxygen oxidoreductase (1-hydroxylating, decarboxylating) (EC 1.14.13.64), no gene assigned.

L-lysine biosynthesis V
- NADPH + H+ + N2-Acetyl-L-aminoadipyl-delta-phosphate => NADP + Phosphate + N2-Acetyl-L-aminoadipate semialdehyde in the cytosol. rxn04658 (EC 1.2.1.-), encoded by 1545701_._3_._peg_._490.

Drug metabolism - other enzymes
- H2O + H+ + 5'-Deoxy-5-fluorocytidine <=> NH3 + Doxifluridine in the cytosol. 5'-deoxy-5-fluorocytidine aminohydrolase (EC 3.5.4.5), encoded by 1545701_._3_._peg_._1777.

C5-Branched dibasic acid metabolism
- CO2 + 2-Oxobutyrate <=> H+ + Methyloxaloacetate in the cytosol. methyloxaloacetate carboxy-lyase (2-oxobutanoate-forming) (EC 4.1.1.3), encoded by 1545701_._3_._peg_._843.

Tyrosine metabolism
- O2 + 2 p-hydroxyphenylpyruvate <=> 2 CO2 + 2 4-Hydroxyphenylacetate in the cytosol. 4-Hydroxyphenylpyruvate:oxygen oxidoreductase (decarboxylating) (EC 1.2.3.13), encoded by 1545701_._3_._peg_._576.

sedoheptulose bisphosphate bypass
- ATP + Sedoheptulose7-phosphate <=> ADP + H+ + Sedoheptulose 1,7-bisphosphate in the cytosol. ATP:Sedoheptulose 7-phosphate 1-phosphotransferase (EC 2.7.1.11), encoded by 1545701_._3_._peg_._907 or (1545701_._3_._peg_._563 or 1545701_._3_._peg_._564).

Polyketide sugar unit biosynthesis
- dTDP-4-amino-4,6-dideoxy-D-glucose <=> NH3 + dTDP-3-oxo-4,6-dideoxy-D-glucose in the cytosol. dTDP-4-amino-4,6-dideoxy-D-glucose ammonia-lyase(dTDP-3-oxo-4,6-dideoxy-D-glucose-forming) (EC 4.3.1.-), encoded by 1545701_._3_._peg_._809.

pentose phosphate pathway (oxidative branch) I
- NADP + D-glucose-6-phosphate <=> NADPH + H+ + 6-phospho-D-glucono-1-5-lactone in the cytosol. D-glucose-6-phosphate:NADP+ 1-oxidoreductase (EC 1.1.1.363, 1.1.1.49), encoded by 1545701_._3_._peg_._1288.

glycine betaine biosynthesis IV (from glycine)
- S-Adenosyl-homocysteine + H+ + BET => S-Adenosyl-L-methionine + Dimethylglycine in the cytosol. S-adenosyl-L-methionine:N,N-dimethylglycine N-methyltransferase (EC 2.1.1.-, 2.1.1.157, 2.1.1.161), no gene assigned.
- S-Adenosyl-homocysteine + H+ + Dimethylglycine => S-Adenosyl-L-methionine + Sarcosine in the cytosol. S-adenosyl-L-methionine:sarcosine N-methyltransferase (EC 2.1.1.-, 2.1.1.156, 2.1.1.157), no gene assigned.

L-leucine degradation I
- NAD + CoA + 4MOP => NADH + CO2 + Isovaleryl-CoA in the cytosol. 4-methyl-2-oxopentanoate:NAD+ oxidoreductase (CoA-mehtylpropanoylating) (EC 1.2.1.25), no gene assigned.

enterobacterial common antigen biosynthesis
- UDP-N-acetylglucosamine + Undecaprenylphosphate => UMP + Undecaprenyl diphospho N-acetyl-glucosamine in the cytosol. UDP-N-acetyl-D-glucosamine:undecaprenyl-phosphate N-acetyl-D-glucosamine phosphotransferase (EC 2.7.8.33), no gene assigned.

L-isoleucine degradation I
- NAD + CoA + 3MOP => NADH + CO2 + 2-Methylbutyryl-CoA in the cytosol. (S)-3-methyl-2-oxopentanoate:NAD+ 2-oxidoreductase (CoA-methylbutanoylating) (EC 1.2.1.-, 1.2.1.25), no gene assigned.